Glutathione metabolism in Escherichia coli O104 H4 str Ec11 4987
Subsystem of AGORA2 Escherichia coli O104 H4 str Ec11 4987, a genome-scale metabolic model of Escherichia coli O104 H4 str Ec11 4987, version 2.01. It holds 12 reactions and 24 genes.

- L-cysteinylglycine + H2O -> L-cysteine + Glycine in the cytosol. Alanyl Aminopeptidase (Cys-Gly) (EC 3.4.11.1, 3.4.11.2, 3.4.11.23, 3.4.13.-, 3.4.13.18), encoded by (WP_001018194.1 or BAE69_RS17665) or BAE69_RS15970 or BAE69_RS05210 or BAE69_RS21895 or BAE69_RS18130 or BAE69_RS21355 or (WP_000133582.1 or BAE69_RS05890) or (BAE69_RS16435 or BAE69_RS21355). Rhea 28786; KEGG R00899; MetaNetX MNXR95828.
- ATP + L-cysteine + L-glutamate -> ADP + gamma-L-Glutamyl-L-cysteine + H+ + phosphate in the cytosol. Gamma-Glutamylcysteine Synthetase (EC 6.3.2.2), encoded by BAE69_RS06605 or WP_000611800.1 or WP_001130707.1. Rhea 13288; KEGG R00894; MetaNetX MNXR100074.
- ATP + gamma-L-Glutamyl-L-cysteine + Glycine -> ADP + Reduced glutathione + H+ + phosphate in the cytosol. Glutathione Synthetase (EC 6.3.2.3), encoded by WP_000593273.1 or BAE69_RS08055. Rhea 13560; KEGG R00497; MetaNetX MNXR100450.
- 15(S)-HPETE(1-) + 2 Reduced glutathione <-> Oxidized glutathione + H2O + (15S)-15-Hydroxy-5,8,11-cis-13-trans-eicosatetraenoate in the cytosol. Glutathione: 15-HPETE oxidoreductase, encoded by WP_001154183.1 or BAE69_RS00830.
- 2 Reduced glutathione + NADP+ <-> Oxidized glutathione + H+ + NADPH in the cytosol. glutathione disulfide reductase (EC 1.8.1.7), encoded by WP_000160808.1 or BAE69_RS11410. MetaNetX MNXR2826.
- 2 Reduced glutathione + Hydrogen peroxide -> Oxidized glutathione + 2 H2O in the cytosol. Glutathione Peroxidase (EC 1.11.1.9), encoded by (BAE69_RS00830 or WP_001154183.1) or (BAE69_RS00830 or WP_001154183.1). MetaNetX MNXR2828.
- (gamma-Glutamylcysteine)n-glycine + Reduced glutathione <-> [Glu(-Cys)]n+1-Gly + Glycine in the cytosol. Glutathione:poly(4-glutamyl-cysteinyl)glycine 4-glutamylcysteinyltransferase, encoded by WP_000595090.1.
- 5-oxoprolinate + ATP + 2 H2O -> ADP + L-glutamate + H+ + phosphate in the cytosol. 5-Oxoproline Amidohydrolase (ATP-Hydrolysing) (Ir) (EC 3.5.2.9), encoded by BAE69_RS08000 or WP_000105559.1. MetaNetX MNXR33124.
- L-3-Cyanoalanine + L-glutamate + H+ <-> gamma-Glutamyl-beta-cyanoalanine + H2O in the cytosol. (5-Glutamyl)-peptide:amino-acid 5-glutamyltransferase (EC 2.3.2.2), encoded by BAE69_RS10990. MetaNetX MNXR74185.
- L-3-Cyanoalanine + L-glutamate + 2 H+ -> gamma-Glutamyl-3-aminopropiononitrile + CO2 + H2O in the cytosol. (5-Glutamyl)-peptide:amino-acid 5-glutamyltransferase (EC 2.3.2.2), encoded by BAE69_RS10990. MetaNetX MNXR79647.
- L-cysteinylglycine + L-glutamate -> Reduced glutathione + H2O in the cytosol. Gamma-glutamyltransferase (EC 2.3.2.2), encoded by BAE69_RS10990. MetaNetX MNXR31648.
- N1,N8-Bis(glutathionyl)spermidine + Hydroperoxide <-> H2O + ROH + Trypanothione disulfide in the cytosol. trypanothione:hydroperoxide oxidoreductase, encoded by WP_001068682.1.

Genes: BAE69_RS10990, WP_001018194.1, BAE69_RS17665, BAE69_RS15970, BAE69_RS05210, BAE69_RS21895, BAE69_RS18130, BAE69_RS21355, WP_000133582.1, BAE69_RS05890, BAE69_RS16435, BAE69_RS06605, WP_000611800.1, WP_001130707.1, WP_001154183.1, BAE69_RS00830, WP_000160808.1, BAE69_RS11410, WP_000593273.1, BAE69_RS08055, BAE69_RS08000, WP_000105559.1, WP_000595090.1, WP_001068682.1